Phosphatidylcholine Biosynthesis PC(18:3(6Z,9Z,12Z)/18:1(9Z)) (SMP0150172, PW151841)

Organism: Bos taurus
Category: Metabolite Pathway / Metabolic
Propagated by homology from SMP0014483

Description
Phosphatidylcholines (PC) are a class of phospholipids that incorporate a phosphocholine headgroup into a diacylglycerol backbone. They are the most abundant phospholipid in eukaryotic cell membranes and has both structural and signalling roles. In eukaryotes, there exist two phosphatidylcholine biosynthesis pathways: the Kennedy pathway and the methylation pathway. The Kennedy pathway begins with the direct phosphorylation of free choline into phosphocholine followed by conversion into CDP-choline and subsequently phosphatidylcholine. It is the major synthesis route in animals. The methylation pathway involves the 3 successive methylations of phosphatidylethanolamine to form phosphatidylcholine. The first reaction of the Kennedy pathway involves the cytosol-localized enzyme choline/ethanolamine kinase catalyzing the conversion of choline into phosphocholine. Second, choline-phosphate cytidylyltransferase, localized to the endoplasmic reticulum membrane, catalyzes the conversion of phosphocholine to CDP-choline. Last, choline/ethanolaminephosphotransferase catalyzes phosphatidylcholine biosynthesis from CDP-choline. It requires either magnesium or manganese ions as cofactors. A parallel Kennedy pathway forms phosphatidylethanolamine from ethanolamine - the only difference being a different enzyme, ethanolamine-phosphate cytidylyltransferase, catalyzing the second step. Phosphatidylethanolamine is also synthesized from phosphatidylserine in the mitochondrial membrane by phosphatidylserine decarboxylase. Phosphatidylethanolamine funnels into the methylation pathway in which phosphatidylethanolamine N-methyltransferase (PEMT) then catalyzes three sequential N-methylation steps to convert phosphatidylethanolamine to phosphatidylcholine. PEMT uses S-adenosyl-L-methionine as a methyl donor.

Reactions among these elements
1. Ethanolamine + Adenosine triphosphate => O-Phosphoethanolamine + Adenosine diphosphate + Hydrogen Ion; catalysed by Choline/ethanolamine kinase
2. Cytidine triphosphate + O-Phosphoethanolamine => Pyrophosphate + CDP-ethanolamine; catalysed by Ethanolamine-phosphate cytidylyltransferase (PCYT2)
3. CDP-ethanolamine + DG(18:3(6Z,9Z,12Z)/18:1(9Z)/0:0) => Cytidine monophosphate + PE(18:3(6Z,9Z,12Z)/18:1(9Z)); catalysed by Choline/ethanolaminephosphotransferase
4. S-Adenosylmethionine + PE(18:3(6Z,9Z,12Z)/18:1(9Z)) => S-Adenosylhomocysteine + PE-NMe(18:3(6Z,9Z,12Z)/18:1(9Z)); catalysed by Phosphatidylethanolamine N-methyltransferase
5. PE-NMe(18:3(6Z,9Z,12Z)/18:1(9Z)) + S-Adenosylmethionine => PE-NMe2(18:3(6Z,9Z,12Z)/18:1(9Z)) + S-Adenosylhomocysteine; catalysed by Phosphatidylethanolamine N-methyltransferase
6. S-Adenosylmethionine + PE-NMe2(18:3(6Z,9Z,12Z)/18:1(9Z)) => S-Adenosylhomocysteine + PC(18:3(6Z,9Z,12Z)/18:1(9Z)); catalysed by Phosphatidylethanolamine N-methyltransferase
7. Choline + Adenosine triphosphate => Phosphorylcholine + Adenosine diphosphate; catalysed by Choline/ethanolamine kinase
8. Phosphorylcholine + Cytidine triphosphate + Hydrogen Ion => CDP-Choline + Pyrophosphate; catalysed by Choline-phosphate cytidylyltransferase (PCYT2)
9. CDP-Choline + DG(18:3(6Z,9Z,12Z)/18:1(9Z)/0:0) => Cytidine monophosphate + Hydrogen Ion + PC(18:3(6Z,9Z,12Z)/18:1(9Z)); catalysed by Choline/ethanolaminephosphotransferase
10. Phosphorylcholine => CDP-Choline; catalysed by Choline-phosphate cytidylyltransferase A (PCYT2)
11. PS(18:3(6Z,9Z,12Z)/18:1(9Z)) => PE(18:3(6Z,9Z,12Z)/18:1(9Z)) + Carbon dioxide; catalysed by Phosphatidylserine decarboxylase

Proteins
Ethanolamine-phosphate cytidylyltransferase (PCYT2, Q5EA75); Phosphatidylethanolamine N-methyltransferase (PEMT, Q7YRH6); Choline-phosphate cytidylyltransferase; Choline/ethanolamine kinase; Choline/EthanolaminePhosphoTransferase

Genes in the diagram
CHKA, CHPT1

Metabolites
Adenosine diphosphate; Adenosine triphosphate; Carbon dioxide; CDP-Choline; CDP-ethanolamine; Choline; Cytidine monophosphate; Cytidine triphosphate; DG(18:3(6Z,9Z,12Z)/18:1(9Z)/0:0); Ethanolamine; Hydrogen Ion; O-Phosphoethanolamine; PC(18:3(6Z,9Z,12Z)/18:1(9Z)); PE(18:3(6Z,9Z,12Z)/18:1(9Z)); PE-NMe(18:3(6Z,9Z,12Z)/18:1(9Z)); PE-NMe2(18:3(6Z,9Z,12Z)/18:1(9Z)); Phosphorylcholine; PS(18:3(6Z,9Z,12Z)/18:1(9Z)); Pyrophosphate; S-Adenosylhomocysteine; S-Adenosylmethionine

References
PMID 16305752, PMID 19393038, PMID 6859873